superpathway of chorismate metabolism in Loigolactobacillus backii
Subsystem of Lactobacillus backii strain L101 (Tjmoutinho/Lactobacillus), a genome-scale metabolic model of Loigolactobacillus backii. It holds 3 reactions and 2 genes.
The model file names no subsystems; reactions are grouped by the subsystem or pathway that their identifiers have in BiGG, VMH, KEGG or MetaCyc, so a group may be only a fragment of its pathway.

1. GTP 7,8-8,9-dihydrolase, EC 3.5.4.16
   H2O + GTP => Formate + H+ + 7,8-Dihydroneopterin 3'-triphosphate  (cytosol)
   Genes: 375175__SBML_DOTUSBML_DOT__peg_._236 or 375175__SBML_DOTUSBML_DOT__peg_._748

2. 1,4-dihydroxy-2-naphthoate octaprenyltransferase, EC 2.5.1.74
   1-4-Dihydroxy-2-naphthoate + Farnesylfarnesylgeraniol => CO2 + PPi + 2-Demethylmenaquinol 8  (cytosol)

3. S-adenosylmethione:2-demthylmenaquinole methyltransferase (menaquinone 8), EC 2.1.1.163
   S-Adenosyl-L-methionine + 2-Demethylmenaquinol 8 => S-Adenosyl-homocysteine + H+ + Menaquinol 8  (cytosol)

Genes: 375175__SBML_DOTUSBML_DOT__peg_._236, 375175__SBML_DOTUSBML_DOT__peg_._748